Folate metabolism in Staphylococcus aureus subsp aureus C101
Subsystem of AGORA2 Staphylococcus aureus subsp aureus C101, a genome-scale metabolic model of Staphylococcus aureus subsp aureus C101, version 2.01. It holds 24 reactions and 18 genes.

- chorismate + L-glutamine → 4-amino-4-deoxychorismate + L-glutamate in the cytosol. 4-amino-4-deoxychorismate synthase (EC 2.6.1.85), encoded by 585149.6.849_21.peg or 585149.6.850_22.peg.
- 4-amino-4-deoxychorismate → 4-Aminobenzoate + H+ + Pyruvate in the cytosol. 4-aminobenzoate synthase (EC 4.1.3.38), encoded by 585149.6.851.peg.
- 2-Amino-4-hydroxy-6-hydroxymethyl-7,8-dihydropteridine + 4-Aminobenzoate → Dihydropteroate + H2O in the cytosol. dihydropteroate synthase (EC 2.5.1.15), encoded by SARG_RS07470.
- ATP + Dihydropteroate + L-glutamate → ADP + 7,8-Dihydrofolate + H+ + phosphate in the cytosol. dihydrofolate synthase (EC 6.3.2.12), encoded by 585149.6.1830_11_19.peg.
- 7,8-Dihydrofolate + NADP+ ⇌ Folate + NADPH in the cytosol. dihydrofolate reductase (EC 1.5.1.3), encoded by SARG_RS11795.
- 7,8-Dihydrofolate + H+ + NADPH ⇌ NADP+ + 5,6,7,8-Tetrahydrofolate in the cytosol. Dihydrofolate Reductase (EC 1.5.1.3), encoded by 585149.6.1529_12.peg.
- ATP + L-glutamate + 5,6,7,8-Tetrahydrofolate → ADP + H+ + phosphate + Tetrahydrofolyl-[Glu](2) in the cytosol. TetrahydrofolateL-glutamate gamma-ligase (ADP-forming) (EC 6.3.2.17), encoded by 585149.6.1830_11_19.peg.
- ATP + Formate + 5,6,7,8-Tetrahydrofolate → 10-Formyltetrahydrofolate + ADP + phosphate in the cytosol. Formate-Tetrahydrofolate Ligase (EC 6.3.2.17), encoded by SARG_RS13550.
- 10-Formyltetrahydrofolate + ATP + 4 L-glutamate → 10-formyltetrahydrofolate-[Glu](5) + ADP + 3 H2O + H+ + phosphate in the cytosol. Folylpolyglutamate Synthetase (10Fthf) (EC 6.3.2.17), encoded by SARG_RS13215 and SARG_RS13215.
- H2O + 5,10-Methenyltetrahydrofolate ⇌ 10-Formyltetrahydrofolate + H+ in the cytosol. Methenyltetrahydrofolate Cyclohydrolase (EC 3.5.4.9), encoded by SARG_RS13550 or (SARG_RS09975 and SARG_RS09975).
- 2-Amino-4-hydroxy-6-hydroxymethyl-7,8-dihydropteridine diphosphate + 4-Aminobenzoate → Dihydropteroate + Diphosphate in the cytosol. dihydropteroate synthase (EC 2.5.1.15), encoded by 585149.6.641.peg.
- 7,8-dihydroneopterin 3-triphosphate(4-) + 3 H2O → Dihydroneopterin + 2 H+ + 3 phosphate in the cytosol. alkaline phosphatase (Dihydroneopterin) (EC 3.1.3.1), encoded by SARG_RS04945.
- Dihydroneopterin → 2-Amino-4-hydroxy-6-hydroxymethyl-7,8-dihydropteridine + glycolaldehyde in the cytosol. dihydroneopterin aldolase (EC 4.1.2.25), encoded by 585149.6.642_7.peg.
- 2-Amino-4-hydroxy-6-hydroxymethyl-7,8-dihydropteridine + ATP → 2-Amino-4-hydroxy-6-hydroxymethyl-7,8-dihydropteridine diphosphate + AMP + H+ in the cytosol. 2-amino-4-hydroxy-6-hydroxymethyldihydropteridine diphosphokinase (EC 2.7.6.3), encoded by 585149.6.643.peg.
- meso-2,6-Diaminoheptanedioate + H2O + NADP+ ⇌ H+ + L-2-Amino-6-oxopimelate + NADPH + Ammonium in the cytosol. Meso-diaminopimelate D-dehydrogenase (EC 1.4.1.16), encoded by 585149.6.1503.peg.
- 7,8-dihydroneopterin 3-triphosphate(4-) + H2O → Dihydroneopterin monophosphate + H+ + Diphosphate in the cytosol. Dihydroneopterin triphosphate pyrophosphatase (EC 3.6.1.-), no gene assigned.
- Dihydroneopterin monophosphate + H2O → Dihydroneopterin + phosphate in the cytosol. Dihydroneopterin monophosphate dephosphorylase (EC 3.6.1.-), no gene assigned.
- 5-formyltetrahydrofolate(2-) + ATP → ADP + 5,10-Methenyltetrahydrofolate + phosphate in the cytosol. 5-Formethyltetrahydrofolate Cyclo-Ligase (EC 6.3.3.2), encoded by SARG_RS12730.
- 5,10-Methylenetetrahydrofolate + NADP+ ⇌ 5,10-Methenyltetrahydrofolate + NADPH in the cytosol. Methylenetetrahydrofolate Dehydrogenase (NADP) (EC 1.5.1.5), encoded by SARG_RS09975 and SARG_RS09975.
- 5-Methyltetrahydrofolate + NADP+ ⇌ 2 H+ + 5,10-Methylenetetrahydrofolate + NADPH in the cytosol. methylenetetrahydrofolate reductase NADPH2 (EC 1.5.1.20), encoded by SARG_RS06875.
- GTP + H2O → Formamidopyrimidine nucleoside triphosphate in the cytosol. GTP 7, 8-8, 9-Dihydrolase (EC 3.5.4.16), encoded by SARG_RS07780.
- Formamidopyrimidine nucleoside triphosphate + H2O → 2,5-Diaminopyrimidine nucleoside triphosphate + Formate + H+ in the cytosol. Formamidopyrimidine Nucleoside Triphosphate 7, 8-8, 9-Dihydrolase (EC 3.5.4.16), encoded by SARG_RS07780.
- 2,5-Diaminopyrimidine nucleoside triphosphate → 2,5-Diamino-6-(5-triphosphoryl-3,4-trihydroxy-2-oxopentyl)- amino-4-oxopyrimidine in the cytosol. GTP 7, 8-8, 9-Dihydrolase (EC 3.5.4.16), encoded by SARG_RS07780.
- 7,8-dihydroneopterin 3-triphosphate(4-) + H2O → 2,5-Diamino-6-(5-triphosphoryl-3,4-trihydroxy-2-oxopentyl)- amino-4-oxopyrimidine in the cytosol. 2-Amino-4-Hydroxy-6- (Erythro-1, 2, 3-Trihydroxypropyl) Dihydropteridine Triphosphate 7, 8-8, 9-Dihydrolase (EC 3.5.4.16), encoded by SARG_RS07780.